GCA_025147485.1 (dienerlab/2026_strain_course), a genome-scale metabolic model of an organism or community that the file does not name: subsystems with one or two reactions (part 2 of 3)

1. ATP:glycerol 3-phosphotransferase, EC 2.7.1.30
   ATP + Glycerol => H+ + ADP + Glycerol-3-phosphate  (cytosol)
   Genes: CP102263_1_550
Subsystem: glycerol degradation I

1. GDP-D-mannose:NAD+ 6-oxidoreductase, EC 1.1.1.132
   H2O + 2 NAD + GDP-mannose <=> 3 H+ + 2 NADH + GDP-D-mannuronate  (cytosol)
   Genes: CP102263_1_2976 or CP102263_1_3318
Subsystem: alginate biosynthesis II (bacterial)

1. GDP-mannose 4,6-hydro-lyase (GDP-4-dehydro-6-deoxy-D-mannose-forming), EC 4.2.1.47
   GDP-mannose => H2O + GDP-4-dehydro-D-rhamnose  (cytosol)
   Genes: CP102263_1_2310 or CP102263_1_2355 or CP102263_1_2443
Subsystem: GDP-D-rhamnose biosynthesis

1. GDP-mannose 4,6-hydro-lyase (GDP-4-dehydro-6-deoxy-D-mannose-forming), EC 4.2.1.47
   GDP-mannose => H2O + GDP-4-dehydro-D-rhamnose  (cytosol)
   Genes: CP102263_1_2310 or CP102263_1_2355 or CP102263_1_2443
Subsystem: GDP-6-deoxy-D-talose biosynthesis

1. GDP-mannose 4,6-hydro-lyase (GDP-4-dehydro-6-deoxy-D-mannose-forming), EC 4.2.1.47
   GDP-mannose => H2O + GDP-4-dehydro-D-rhamnose  (cytosol)
   Genes: CP102263_1_2310 or CP102263_1_2355 or CP102263_1_2443
Subsystem: GDP-D-perosamine biosynthesis

1. GDP-mannose 4,6-hydro-lyase (GDP-4-dehydro-6-deoxy-D-mannose-forming), EC 4.2.1.47
   GDP-mannose => H2O + GDP-4-dehydro-D-rhamnose  (cytosol)
   Genes: CP102263_1_2310 or CP102263_1_2355 or CP102263_1_2443
Subsystem: GDP-L-colitose biosynthesis

1. GDP-mannose 4,6-hydro-lyase (GDP-4-dehydro-6-deoxy-D-mannose-forming), EC 4.2.1.47
   GDP-mannose => H2O + GDP-4-dehydro-D-rhamnose  (cytosol)
   Genes: CP102263_1_2310 or CP102263_1_2355 or CP102263_1_2443
Subsystem: GDP-mycosamine biosynthesis

1. GDP-mannose 4,6-hydro-lyase (GDP-4-dehydro-6-deoxy-D-mannose-forming), EC 4.2.1.47
   GDP-mannose => H2O + GDP-4-dehydro-D-rhamnose  (cytosol)
   Genes: CP102263_1_2310 or CP102263_1_2355 or CP102263_1_2443
Subsystem: PWY-8225

1. GDP-mannose 4,6-hydro-lyase (GDP-4-dehydro-6-deoxy-D-mannose-forming), EC 4.2.1.47
   GDP-mannose => H2O + GDP-4-dehydro-D-rhamnose  (cytosol)
   Genes: CP102263_1_2310 or CP102263_1_2355 or CP102263_1_2443
Subsystem: GDP-N-formyl-alpha-D-perosamine biosynthesis

1. L-Cysteine:2-oxoglutarate aminotransferase, EC 2.6.1.1, 2.6.1.57, 2.6.1.27
   2-Oxoglutarate + L-Cysteine <=> L-Glutamate + Mercaptopyruvate  (cytosol)
   Genes: CP102263_1_2153 or CP102263_1_382
Subsystem: L-cysteine degradation III

1. L-cysteinylglycine dipeptidase, EC 3.4.13.18
   H2O + Cys-Gly => Glycine + L-Cysteine  (cytosol)
   Genes: CP102263_1_1537 or CP102263_1_2013
Subsystem: PWY3

1. 3-aminopropanal:NAD+ oxidoreductase, EC 1.2.1.3
   2 H+ + NADH + beta-Alanine <=> H2O + NAD + 3-Aminopropanal  (cytosol)
2. 4-aminobutanal:NAD+ 1-oxidoreductase, EC 1.2.1.3
   H2O + NAD + 4-Aminobutanal => 2 H+ + NADH + GABA  (cytosol)
Subsystem: putrescine degradation I

1. 3-aminopropanal:NAD+ oxidoreductase, EC 1.2.1.3
   2 H+ + NADH + beta-Alanine <=> H2O + NAD + 3-Aminopropanal  (cytosol)
2. 4-aminobutanal:NAD+ 1-oxidoreductase, EC 1.2.1.3
   H2O + NAD + 4-Aminobutanal => 2 H+ + NADH + GABA  (cytosol)
Subsystem: putrescine degradation IV

1. 3-aminopropanal:NAD+ oxidoreductase, EC 1.2.1.3
   2 H+ + NADH + beta-Alanine <=> H2O + NAD + 3-Aminopropanal  (cytosol)
2. 4-aminobutanal:NAD+ 1-oxidoreductase, EC 1.2.1.3
   H2O + NAD + 4-Aminobutanal => 2 H+ + NADH + GABA  (cytosol)
Subsystem: putrescine degradation V

1. 3-aminopropanal:NAD+ oxidoreductase, EC 1.2.1.3
   2 H+ + NADH + beta-Alanine <=> H2O + NAD + 3-Aminopropanal  (cytosol)
2. 4-aminobutanal:NAD+ 1-oxidoreductase, EC 1.2.1.3
   H2O + NAD + 4-Aminobutanal => 2 H+ + NADH + GABA  (cytosol)
Subsystem: L-lysine degradation X

1. 3-aminopropanal:NAD+ oxidoreductase, EC 1.2.1.3
   2 H+ + NADH + beta-Alanine <=> H2O + NAD + 3-Aminopropanal  (cytosol)
2. 4-aminobutanal:NAD+ 1-oxidoreductase, EC 1.2.1.3
   H2O + NAD + 4-Aminobutanal => 2 H+ + NADH + GABA  (cytosol)
Subsystem: L-lysine degradation I

1. 5,10-Methylenetetrahydrofolate:glycine hydroxymethyltransferase, EC 2.1.2.1
   H2O + Glycine + 5-10-Methylenetetrahydrofolate <=> L-Serine + Tetrahydrofolate  (cytosol)
   Genes: CP102263_1_2814
2. 5,10-methylenetetrahydromethanopterin:glycine hydroxymethyltransferase, EC 2.1.2.1
   L-Serine + H4MPT => H2O + Glycine + 5,10-Methylenetetrahydromethanopterin  (cytosol)
   Genes: CP102263_1_2814 Closed in the default model.
Subsystem: glycine biosynthesis I

1. UMP:diphosphate phospho-alpha-D-ribosyltransferase, EC 2.4.2.9
   PRPP + Uracil => H+ + PPi + UMP  (cytosol)
   Genes: CP102263_1_749
Subsystem: pyrimidine nucleobases salvage I

1. Anthranilate:CoA ligase (AMP-forming), EC 6.2.1.32
   ATP + CoA + Anthranilate => AMP + PPi + Anthranilyl-CoA  (cytosol)
   Genes: CP102263_1_461
2. N-Methylanthranilate:CoA ligase (AMP-forming), EC 6.2.1.32
   ATP + CoA + N-Methylanthranilate => AMP + PPi + N-Methylanthraniloyl-CoA  (cytosol)
   Genes: CP102263_1_461
Subsystem: anthranilate degradation III (anaerobic)

1. Anthranilate:CoA ligase (AMP-forming), EC 6.2.1.32
   ATP + CoA + Anthranilate => AMP + PPi + Anthranilyl-CoA  (cytosol)
   Genes: CP102263_1_461
2. N-Methylanthranilate:CoA ligase (AMP-forming), EC 6.2.1.32
   ATP + CoA + N-Methylanthranilate => AMP + PPi + N-Methylanthraniloyl-CoA  (cytosol)
   Genes: CP102263_1_461
Subsystem: anthranilate degradation II (aerobic)

1. Anthranilate:CoA ligase (AMP-forming), EC 6.2.1.32
   ATP + CoA + Anthranilate => AMP + PPi + Anthranilyl-CoA  (cytosol)
   Genes: CP102263_1_461
2. N-Methylanthranilate:CoA ligase (AMP-forming), EC 6.2.1.32
   ATP + CoA + N-Methylanthranilate => AMP + PPi + N-Methylanthraniloyl-CoA  (cytosol)
   Genes: CP102263_1_461
Subsystem: 2-heptyl-3-hydroxy-4(1H)-quinolone biosynthesis

1. Anthranilate:CoA ligase (AMP-forming), EC 6.2.1.32
   ATP + CoA + Anthranilate => AMP + PPi + Anthranilyl-CoA  (cytosol)
   Genes: CP102263_1_461
2. N-Methylanthranilate:CoA ligase (AMP-forming), EC 6.2.1.32
   ATP + CoA + N-Methylanthranilate => AMP + PPi + N-Methylanthraniloyl-CoA  (cytosol)
   Genes: CP102263_1_461
Subsystem: aurachin RE biosynthesis

1. Anthranilate:CoA ligase (AMP-forming), EC 6.2.1.32
   ATP + CoA + Anthranilate => AMP + PPi + Anthranilyl-CoA  (cytosol)
   Genes: CP102263_1_461
2. N-Methylanthranilate:CoA ligase (AMP-forming), EC 6.2.1.32
   ATP + CoA + N-Methylanthranilate => AMP + PPi + N-Methylanthraniloyl-CoA  (cytosol)
   Genes: CP102263_1_461
Subsystem: aurachin A, B, C and D biosynthesis

1. Glycerol:NAD+ oxidoreductase, EC 1.1.1.21
   NAD + Glycerol <=> H+ + NADH + D-Glyceraldehyde  (cytosol)
   Genes: CP102263_1_427 or CP102263_1_448
Subsystem: cytidine-5'-diphosphate-glycerol biosynthesis

1. ATP:D-ribose-5-phosphate diphosphotransferase, EC 2.7.6.1
   ATP + ribose-5-phosphate => H+ + AMP + PRPP  (cytosol)
   Genes: CP102263_1_2825
2. ATP:D-ribose-5-phosphate diphosphotransferase, EC 2.7.6.1
   ATP + alpha-D-Ribose 5-phosphate => H+ + AMP + PRPP  (cytosol)
   Genes: CP102263_1_2825
Subsystem: PRPP biosynthesis

1. ATP:D-ribose 5-phosphotransferase, EC 2.7.1.15
   ATP + D-Ribose => H+ + ADP + ribose-5-phosphate  (cytosol)
   Genes: CP102263_1_1051 or CP102263_1_1052 or CP102263_1_777
2. Deoxyribokinase, EC 2.7.1.15
   ATP + Thyminose => H+ + ADP + deoxyribose-5-phosphate  (cytosol)
Subsystem: ribose phosphorylation

1. D-ribose-5-phosphate aldose-ketose-isomerase, EC 5.3.1.6
   ribose-5-phosphate <=> D-Ribulose5-phosphate  (cytosol)
2. D-ribose-5-phosphate aldose-ketose-isomerase, EC 5.3.1.6
   alpha-D-Ribose 5-phosphate <=> D-Ribulose5-phosphate  (cytosol)
Subsystem: RIB5PISOM-RXN-PWY

1. D-Glyceraldehyde-3-phosphate:NAD+ oxidoreductase(phosphorylating), EC 1.2.1.12
   Phosphate + NAD + Glyceraldehyde3-phosphate <=> H+ + NADH + 1,3-Bisphospho-D-glycerate  (cytosol)
   Genes: CP102263_1_1735
2. D-Glyceraldehyde-3-phosphate:NADP+ oxidoreductase(phosphorylating), EC 1.2.1.13
   H+ + NADPH + 1,3-Bisphospho-D-glycerate => Phosphate + NADP + Glyceraldehyde3-phosphate  (cytosol)
   Genes: CP102263_1_1735
Subsystem: GAPDHSYNEC-RXN-PWY

1. 2-dehydro-3-deoxy-D-galactonate-6-phosphate D-glyceraldehyde-3-phosphate-lyase (pyruvate-forming), EC 4.1.2.55, 4.1.2.14
   2-Dehydro-3-deoxy-D-galactonate 6-phosphate <=> Pyruvate + Glyceraldehyde3-phosphate  (cytosol)
2. D-Galactonate hydro-lyase, EC 4.2.1.140, 4.2.1.6
   D-Galactonate => H2O + 2-Dehydro-3-deoxy-D-galactonate  (cytosol)
   Genes: CP102263_1_3748
Subsystem: D-galactonate degradation

1. 2-dehydro-3-deoxy-D-galactonate-6-phosphate D-glyceraldehyde-3-phosphate-lyase (pyruvate-forming), EC 4.1.2.55, 4.1.2.14
   2-Dehydro-3-deoxy-D-galactonate 6-phosphate <=> Pyruvate + Glyceraldehyde3-phosphate  (cytosol)
Subsystem: L-glucose degradation

1. Isopentenyl-diphosphate delta3-delta2-isomerase, EC 5.3.3.2
   Isopentenyldiphosphate <=> DMAPP  (cytosol)
2. Isopentenyl phosphate isomerase, EC 5.3.3.2
   Isopentenyl phosphate <=> DMAP  (cytosol)
Subsystem: mevalonate pathway II (archaea)

1. Isopentenyl-diphosphate delta3-delta2-isomerase, EC 5.3.3.2
   Isopentenyldiphosphate <=> DMAPP  (cytosol)
2. Isopentenyl phosphate isomerase, EC 5.3.3.2
   Isopentenyl phosphate <=> DMAP  (cytosol)
Subsystem: mono-trans, poly-cis decaprenyl phosphate biosynthesis

1. Isopentenyl-diphosphate delta3-delta2-isomerase, EC 5.3.3.2
   Isopentenyldiphosphate <=> DMAPP  (cytosol)
2. Isopentenyl phosphate isomerase, EC 5.3.3.2
   Isopentenyl phosphate <=> DMAP  (cytosol)
Subsystem: bisabolene biosynthesis (engineered)

1. Isopentenyl-diphosphate delta3-delta2-isomerase, EC 5.3.3.2
   Isopentenyldiphosphate <=> DMAPP  (cytosol)
2. Isopentenyl phosphate isomerase, EC 5.3.3.2
   Isopentenyl phosphate <=> DMAP  (cytosol)
Subsystem: isoprene biosynthesis II (engineered)

1. Isopentenyl-diphosphate delta3-delta2-isomerase, EC 5.3.3.2
   Isopentenyldiphosphate <=> DMAPP  (cytosol)
2. Isopentenyl phosphate isomerase, EC 5.3.3.2
   Isopentenyl phosphate <=> DMAP  (cytosol)
Subsystem: mevalonate pathway I

1. L-histidine:2-oxoglutarate aminotransferase, EC 2.6.1.38
   2-Oxoglutarate + L-Histidine <=> L-Glutamate + Imidazole pyruvate  (cytosol)
   Genes: CP102263_1_3532
Subsystem: L-histidine degradation IV

1. L-histidine:2-oxoglutarate aminotransferase, EC 2.6.1.38
   2-Oxoglutarate + L-Histidine <=> L-Glutamate + Imidazole pyruvate  (cytosol)
   Genes: CP102263_1_3532
Subsystem: imidazole-lactate degradation

1. butanal:NAD+ oxidoreductase (CoA-acylating), EC 1.2.1.10
   NAD + CoA + Butanal <=> H+ + NADH + Butyryl-CoA  (cytosol)
2. rxn02527, EC 1.1.1.-
   H+ + NADH + Butanal <=> NAD + n-Butanol  (cytosol)
   Genes: CP102263_1_2161 or CP102263_1_448
Subsystem: pyruvate fermentation to butanol II (engineered)

1. S-(5-deoxy-D-ribos-5-yl)-L-homocysteine homocysteine-lyase, EC 4.4.1.21
   H2O + S-Ribosylhomocysteine <=> Homocysteine + D-Ribose  (cytosol)
   Genes: CP102263_1_759
2. S-ribosylhomocysteine lyase, EC 4.4.1.21
   S-Ribosylhomocysteine <=> Homocysteine + 4-5-dihydroxy-2-3-pentanedione  (cytosol)
   Genes: CP102263_1_759
Subsystem: autoinducer AI-2 biosynthesis I

1. S-(5-deoxy-D-ribos-5-yl)-L-homocysteine homocysteine-lyase, EC 4.4.1.21
   H2O + S-Ribosylhomocysteine <=> Homocysteine + D-Ribose  (cytosol)
   Genes: CP102263_1_759
2. S-ribosylhomocysteine lyase, EC 4.4.1.21
   S-Ribosylhomocysteine <=> Homocysteine + 4-5-dihydroxy-2-3-pentanedione  (cytosol)
   Genes: CP102263_1_759
Subsystem: autoinducer AI-2 biosynthesis II (Vibrio)

1. ATP:D-mannose 6-phosphotransferase, EC 2.7.1.1, 2.7.1.2
   ATP + D-Mannose => H+ + ADP + D-mannose-6-phosphate  (cytosol)
   Genes: CP102263_1_436
Subsystem: CMP-2-keto-3-deoxy-D-glycero-D-galacto-nononate biosynthesis

1. S-methyl-5'-thioadenosine:phosphate S-methyl-5-thio-alpha-D-ribosyl-transferase, EC 2.4.2.28
   Phosphate + 5-Methylthioadenosine <=> Adenine + methylthioribose-1-phosphate  (cytosol)
   Genes: CP102263_1_1694
2. 5-deoxyadenosine phosphorylase, EC 2.4.2.28
   Phosphate + 5'-Deoxyadenosine => Adenine + 5-Deoxyribose-1-phosphate  (cytosol)
   Genes: CP102263_1_1694
Subsystem: S-methyl-5'-thioadenosine degradation II

1. S-methyl-5'-thioadenosine:phosphate S-methyl-5-thio-alpha-D-ribosyl-transferase, EC 2.4.2.28
   Phosphate + 5-Methylthioadenosine <=> Adenine + methylthioribose-1-phosphate  (cytosol)
   Genes: CP102263_1_1694
2. 5-deoxyadenosine phosphorylase, EC 2.4.2.28
   Phosphate + 5'-Deoxyadenosine => Adenine + 5-Deoxyribose-1-phosphate  (cytosol)
   Genes: CP102263_1_1694
Subsystem: 5'-deoxyadenosine degradation I

1. Benzoate:CoA ligase (AMP-forming), EC 6.2.1.25
   ATP + CoA + Benzoate => H+ + AMP + PPi + Benzoyl-CoA  (cytosol)
   Genes: CP102263_1_461
Subsystem: benzoate degradation II (aerobic and anaerobic)

1. L-Fuculose-1-phosphate lactaldehyde-lyase, EC 4.1.2.17
   L-Fuculose1-phosphate <=> Glycerone-phosphate + L-Lactaldehyde  (cytosol)
   Genes: CP102263_1_2578 or CP102263_1_968
2. (S)-lactaldehyde:NAD+ oxidoreductase, EC 1.2.1.21
   H2O + NAD + L-Lactaldehyde => 2 H+ + NADH + L-Lactate  (cytosol)
Subsystem: lactate biosynthesis (archaea)

1. (S)-lactaldehyde:NAD+ oxidoreductase, EC 1.2.1.21
   H2O + NAD + L-Lactaldehyde => 2 H+ + NADH + L-Lactate  (cytosol)
Subsystem: L-rhamnose degradation II

1. (S)-lactaldehyde:NAD+ oxidoreductase, EC 1.2.1.21
   H2O + NAD + L-Lactaldehyde => 2 H+ + NADH + L-Lactate  (cytosol)
Subsystem: L-lactaldehyde degradation (aerobic)

1. L-Threonine:NAD+ oxidoreductase, EC 1.1.1.103
   NAD + L-Threonine => H+ + NADH + L-2-Amino-acetoacetate  (cytosol)
   Genes: CP102263_1_448
Subsystem: aminopropanol phosphate biosynthesis II

1. UDP-L-arabinose 4-epimerase, EC 5.1.3.5
   UDP-L-arabinose <=> UDP-xylose  (cytosol)
   Genes: CP102263_1_2796
Subsystem: UDP-beta-L-arabinose biosynthesis I (from UDP-alpha-D-xylose)

1. D-Ribitol-5-phosphate:NADP+ 2-oxidoreductase, EC 1.1.1.405
   NADP + Ribitol 5-phosphate <=> 2 H+ + NADPH + D-Ribulose5-phosphate  (cytosol)
   Genes: CP102263_1_3105 or CP102263_1_795
Subsystem: ribitol degradation II

1. D-Ribitol-5-phosphate:NADP+ 2-oxidoreductase, EC 1.1.1.405
   NADP + Ribitol 5-phosphate <=> 2 H+ + NADPH + D-Ribulose5-phosphate  (cytosol)
   Genes: CP102263_1_3105 or CP102263_1_795
2. CTP:D-ribitol-5-phosphate cytidylyltransferase, EC 2.7.7.40
   CTP + Ribitol 5-phosphate <=> H+ + PPi + CDP-ribitol  (cytosol)
   Genes: CP102263_1_3105 or CP102263_1_795
Subsystem: PWY-8416

1. ATP:D-ribulose 5-phosphotransferase, EC 2.7.1.16
   ATP + D-Ribulose => H+ + ADP + D-Ribulose5-phosphate  (cytosol)
   Genes: CP102263_1_969
Subsystem: ribitol degradation

1. ATP:2-dehydro-3-deoxy-D-gluconate 6-phosphotransferase, EC 2.7.1.178, 2.7.1.45
   ATP + 2-keto-3-deoxygluconate => H+ + ADP + 2-Keto-3-deoxy-6-phosphogluconate  (cytosol)
   Genes: CP102263_1_3173
2. ATP:2-dehydro-3-deoxy-D-gluconate 6-phosphotransferase, EC 2.7.1.178, 2.7.1.45
   ATP + 2-keto-3-deoxygluconate => H+ + ADP + 2-Dehydro-3-deoxy-D-galactonate 6-phosphate  (cytosol)
   Genes: CP102263_1_3173
Subsystem: alginate degradation

1. 2-Dehydro-3-deoxy-D-gluconate:NAD+ 5-oxidoreductase, EC 1.1.1.125
   NAD + 2-keto-3-deoxygluconate <=> H+ + NADH + 2,5-Diketo-3-deoxy-D-gluconate  (cytosol)
   Genes: CP102263_1_881
2. 2-deoxy-D-gluconate 3-dehydrogenase, EC 1.1.1.125
   NAD + 2-Deoxy-D-gluconate <=> H+ + NADH + 3-Dehydro-2-deoxy-D-gluconate  (cytosol)
   Genes: CP102263_1_2062 or CP102263_1_3433 or CP102263_1_881
Subsystem: 2-deoxy-D-glucose 6-phosphate degradation

1. ATP:D-xylulose 5-phosphotransferase, EC 2.7.1.17
   ATP + D-Lyxulose => H+ + ADP + D-Xylulose5-phosphate  (cytosol)
   Genes: CP102263_1_2937
Subsystem: D-arabitol degradation

1. ATP:D-xylulose 5-phosphotransferase, EC 2.7.1.17
   ATP + D-Lyxulose => H+ + ADP + D-Xylulose5-phosphate  (cytosol)
   Genes: CP102263_1_2937
Subsystem: xylitol degradation

1. 5,10-Methenyltetrahydrofolate 5-hydrolase(decyclizing), EC 3.5.4.9
   H2O + 5-10-Methenyltetrahydrofolate <=> H+ + 10-Formyltetrahydrofolate  (cytosol)
   Genes: CP102263_1_3412
Subsystem: tetrahydrofolate salvage from 5,10-methenyltetrahydrofolate

1. 3-Sulfo-L-alanine carboxy-lyase (taurine-forming), EC 4.1.1.15
   H+ + L-Cysteate => CO2 + Taurine  (cytosol)
   Genes: CP102263_1_3248 or CP102263_1_3333
Subsystem: taurine biosynthesis I

1. Pyridoxine:oxygen oxidoreductase (deaminating), EC 1.4.3.5
   O2 + Pyridoxol => H2O2 + Pyridoxal  (cytosol)
   Genes: CP102263_1_2362
Subsystem: vitamin B6 degradation

1. Chorismate pyruvatemutase, EC 5.4.99.5
   Chorismate => Prephenate  (cytosol)
   Genes: CP102263_1_155
Subsystem: bacilysin biosynthesis

1. chorismate:L-glutamine aminotransferase, EC 2.6.1.85
   L-Glutamine + Chorismate <=> L-Glutamate + ADC  (cytosol)
   Genes: CP102263_1_1477 or CP102263_1_3137
2. 4-amino-4-deoxychorismate pyruvate-lyase, EC 4.1.3.38
   ADC => Pyruvate + H+ + ABEE  (cytosol)
   Genes: CP102263_1_1476
Subsystem: 4-aminobenzoate biosynthesis

1. chorismate:L-glutamine aminotransferase, EC 2.6.1.85
   L-Glutamine + Chorismate <=> L-Glutamate + ADC  (cytosol)
   Genes: CP102263_1_1477 or CP102263_1_3137
Subsystem: chloramphenicol biosynthesis

1. Prephenate:NAD+ oxidoreductase(decarboxylating), EC 1.3.1.12
   NAD + Prephenate => CO2 + NADH + p-hydroxyphenylpyruvate  (cytosol)
   Genes: CP102263_1_155
Subsystem: 3-dimethylallyl-4-hydroxybenzoate biosynthesis

1. D-Gluconate:NAD+ 5-oxidoreductase, EC 1.1.1.69
   NAD + GLCN <=> H+ + NADH + 5-Dehydrogluconate  (cytosol)
   Genes: CP102263_1_881
2. D-Gluconate:NADP+ 5-oxidoreductase, EC 1.1.1.69
   NADP + GLCN <=> H+ + NADPH + 5-Dehydrogluconate  (cytosol)
   Genes: CP102263_1_881
Subsystem: L-idonate degradation

1. L-lyxose aldose-ketose-isomerase, EC 5.3.1.-
   L-Lyxulose <=> L-Lyxose  (cytosol)
   Genes: CP102263_1_451
2. L-ribulose-5-phosphate 4-epimerase, EC 5.1.3.4
   L-ribulose-5-phosphate <=> D-Xylulose5-phosphate  (cytosol)
   Genes: CP102263_1_2233
Subsystem: L-lyxose degradation

1. L-2-Aminoadipate:2-oxoglutarate aminotransferase, EC 2.6.1.39
   2-Oxoglutarate + L-2-Aminoadipate <=> L-Glutamate + 2-Oxoadipate  (cytosol)
   Genes: CP102263_1_382
2. LysW-gamma-L-lysine:2-oxoglutarate 6-aminotransferase, EC 2.6.1.118
   L-Glutamate + C-terminal-L-glutamyl-gamma-L-alpha-aminoadipate semialdehyde(2-) <=> 2-Oxoglutarate + C-terminal-gamma-L-glutamyl-L-lysine group  (cytosol)
   Genes: CP102263_1_458
Subsystem: L-lysine biosynthesis V

1. Ferulate:CoA ligase (AMP-forming), EC 6.2.1.34
   ATP + CoA + Ferulate => H+ + AMP + PPi + Feruloyl-CoA  (cytosol)
   Genes: CP102263_1_758 or CP102263_1_782
Subsystem: ferulate degradation

1. Ferulate:CoA ligase (AMP-forming), EC 6.2.1.34
   ATP + CoA + Ferulate => H+ + AMP + PPi + Feruloyl-CoA  (cytosol)
   Genes: CP102263_1_758 or CP102263_1_782
Subsystem: 4-coumarate degradation (anaerobic)

1. Ferulate:CoA ligase (AMP-forming), EC 6.2.1.34
   ATP + CoA + Ferulate => H+ + AMP + PPi + Feruloyl-CoA  (cytosol)
   Genes: CP102263_1_758 or CP102263_1_782
Subsystem: 4-coumarate degradation (aerobic)

1. Ferulate:CoA ligase (AMP-forming), EC 6.2.1.34
   ATP + CoA + Ferulate => H+ + AMP + PPi + Feruloyl-CoA  (cytosol)
   Genes: CP102263_1_758 or CP102263_1_782
Subsystem: trans-caffeate degradation (aerobic)

1. dTTP:alpha-D-glucose-1-phosphate thymidylyltransferase, EC 2.7.7.24
   Glucose-1-phosphate + TTP <=> PPi + dTDPglucose  (cytosol)
   Genes: CP102263_1_3698
2. dTDPglucose 4,6-hydro-lyase, EC 4.2.1.46
   dTDPglucose => H2O + dTDP-4-oxo-6-deoxy-D-glucose  (cytosol)
   Genes: CP102263_1_3697
Subsystem: dTDP-D-forosamine biosynthesis

1. dTTP:alpha-D-glucose-1-phosphate thymidylyltransferase, EC 2.7.7.24
   Glucose-1-phosphate + TTP <=> PPi + dTDPglucose  (cytosol)
   Genes: CP102263_1_3698
2. dTDPglucose 4,6-hydro-lyase, EC 4.2.1.46
   dTDPglucose => H2O + dTDP-4-oxo-6-deoxy-D-glucose  (cytosol)
   Genes: CP102263_1_3697
Subsystem: dTDP-3-acetamido-alpha-D-fucose biosynthesis

1. dTTP:alpha-D-glucose-1-phosphate thymidylyltransferase, EC 2.7.7.24
   Glucose-1-phosphate + TTP <=> PPi + dTDPglucose  (cytosol)
   Genes: CP102263_1_3698
2. dTDPglucose 4,6-hydro-lyase, EC 4.2.1.46
   dTDPglucose => H2O + dTDP-4-oxo-6-deoxy-D-glucose  (cytosol)
   Genes: CP102263_1_3697
Subsystem: dTDP-D-olivose, dTDP-D-oliose and dTDP-D-mycarose biosynthesis

1. dTTP:alpha-D-glucose-1-phosphate thymidylyltransferase, EC 2.7.7.24
   Glucose-1-phosphate + TTP <=> PPi + dTDPglucose  (cytosol)
   Genes: CP102263_1_3698
2. dTDPglucose 4,6-hydro-lyase, EC 4.2.1.46
   dTDPglucose => H2O + dTDP-4-oxo-6-deoxy-D-glucose  (cytosol)
   Genes: CP102263_1_3697
Subsystem: dTDP-L-olivose biosynthesis

1. dTTP:alpha-D-glucose-1-phosphate thymidylyltransferase, EC 2.7.7.24
   Glucose-1-phosphate + TTP <=> PPi + dTDPglucose  (cytosol)
   Genes: CP102263_1_3698
2. dTDPglucose 4,6-hydro-lyase, EC 4.2.1.46
   dTDPglucose => H2O + dTDP-4-oxo-6-deoxy-D-glucose  (cytosol)
   Genes: CP102263_1_3697
Subsystem: dTDP-L-mycarose biosynthesis

1. dTTP:alpha-D-glucose-1-phosphate thymidylyltransferase, EC 2.7.7.24
   Glucose-1-phosphate + TTP <=> PPi + dTDPglucose  (cytosol)
   Genes: CP102263_1_3698
2. dTDPglucose 4,6-hydro-lyase, EC 4.2.1.46
   dTDPglucose => H2O + dTDP-4-oxo-6-deoxy-D-glucose  (cytosol)
   Genes: CP102263_1_3697
Subsystem: dTDP-L-megosamine biosynthesis

1. dTTP:alpha-D-glucose-1-phosphate thymidylyltransferase, EC 2.7.7.24
   Glucose-1-phosphate + TTP <=> PPi + dTDPglucose  (cytosol)
   Genes: CP102263_1_3698
2. dTDPglucose 4,6-hydro-lyase, EC 4.2.1.46
   dTDPglucose => H2O + dTDP-4-oxo-6-deoxy-D-glucose  (cytosol)
   Genes: CP102263_1_3697
Subsystem: dTDP-D-beta-fucofuranose biosynthesis

1. dTTP:alpha-D-glucose-1-phosphate thymidylyltransferase, EC 2.7.7.24
   Glucose-1-phosphate + TTP <=> PPi + dTDPglucose  (cytosol)
   Genes: CP102263_1_3698
2. dTDPglucose 4,6-hydro-lyase, EC 4.2.1.46
   dTDPglucose => H2O + dTDP-4-oxo-6-deoxy-D-glucose  (cytosol)
   Genes: CP102263_1_3697
Subsystem: dTDP-N-acetylviosamine biosynthesis

1. dTTP:alpha-D-glucose-1-phosphate thymidylyltransferase, EC 2.7.7.24
   Glucose-1-phosphate + TTP <=> PPi + dTDPglucose  (cytosol)
   Genes: CP102263_1_3698
2. dTDPglucose 4,6-hydro-lyase, EC 4.2.1.46
   dTDPglucose => H2O + dTDP-4-oxo-6-deoxy-D-glucose  (cytosol)
   Genes: CP102263_1_3697
Subsystem: dTDP-6-deoxy-alpha-D-allose biosynthesis

1. dTTP:alpha-D-glucose-1-phosphate thymidylyltransferase, EC 2.7.7.24
   Glucose-1-phosphate + TTP <=> PPi + dTDPglucose  (cytosol)
   Genes: CP102263_1_3698
2. dTDPglucose 4,6-hydro-lyase, EC 4.2.1.46
   dTDPglucose => H2O + dTDP-4-oxo-6-deoxy-D-glucose  (cytosol)
   Genes: CP102263_1_3697
Subsystem: dTDP-beta-L-4-epi-vancosamine biosynthesis

1. dTTP:alpha-D-glucose-1-phosphate thymidylyltransferase, EC 2.7.7.24
   Glucose-1-phosphate + TTP <=> PPi + dTDPglucose  (cytosol)
   Genes: CP102263_1_3698
2. dTDPglucose 4,6-hydro-lyase, EC 4.2.1.46
   dTDPglucose => H2O + dTDP-4-oxo-6-deoxy-D-glucose  (cytosol)
   Genes: CP102263_1_3697
Subsystem: dTDP-beta-L-digitoxose biosynthesis

1. dTTP:alpha-D-glucose-1-phosphate thymidylyltransferase, EC 2.7.7.24
   Glucose-1-phosphate + TTP <=> PPi + dTDPglucose  (cytosol)
   Genes: CP102263_1_3698
2. dTDPglucose 4,6-hydro-lyase, EC 4.2.1.46
   dTDPglucose => H2O + dTDP-4-oxo-6-deoxy-D-glucose  (cytosol)
   Genes: CP102263_1_3697
Subsystem: dTDP-D-ravidosamine and dTDP-4-acetyl-D-ravidosamine biosynthesis

1. Propane-1,3-diol:NAD+ 1-oxidoreductase, EC 1.1.1.1
   H+ + NADH + Propanal <=> NAD + Optal  (cytosol)
   Genes: CP102263_1_448
2. propane-1,3-diol:NAD+ 1-oxidoreductase, EC 1.1.1.202
   NAD + 1,3-Propanediol <=> H+ + NADH + 3-Hydroxypropanal  (cytosol)
   Genes: CP102263_1_448
Subsystem: glycerol degradation III

1. L-Arabinonate hydro-lyase, EC 4.2.1.25
   L-Arabinonate => H2O + 2-Dehydro-3-deoxy-L-pentonate  (cytosol)
   Genes: CP102263_1_3748
Subsystem: L-arabinose degradation V

1. Phenylacetate:CoA ligase, EC 6.2.1.30
   ATP + CoA + PACT => 2 H+ + AMP + PPi + Phenylacetyl-CoA  (cytosol)
   Genes: CP102263_1_2271 or CP102263_1_2590
Subsystem: phenylacetate degradation II (anaerobic)

1. Phenylacetate:CoA ligase, EC 6.2.1.30
   ATP + CoA + PACT => 2 H+ + AMP + PPi + Phenylacetyl-CoA  (cytosol)
   Genes: CP102263_1_2271 or CP102263_1_2590
Subsystem: phenylacetate degradation I (aerobic)

1. Propane-1,2-diol:NAD+ 1-oxidoreductase, EC 1.1.1.21
   NADP + 1,2-Propanediol <=> H+ + NADPH + Lactaldehyde  (cytosol)
   Genes: CP102263_1_2161 or CP102263_1_427
2. Propane-1,2-diol:NAD+ 1-oxidoreductase, EC 1.1.1.21
   NADP + (2S)-propane-1,2-diol <=> H+ + NADPH + L-Lactaldehyde  (cytosol)
   Genes: CP102263_1_2161 or CP102263_1_427
Subsystem: 1,2-propanediol biosynthesis from lactate (engineered)

1. Phenylethylalcohol:NAD+ oxidoreductase, EC 1.1.1.1
   NAD + 2-phenylethanol <=> H+ + NADH + alpha-Tolualdehyde  (cytosol)
   Genes: CP102263_1_448
2. 4-Hydroxyphenylethanol:NAD+ oxidoreductase, EC 1.1.1.1
   NAD + Tyrosol <=> H+ + NADH + 4-Hydroxyphenylacetaldehyde  (cytosol)
   Genes: CP102263_1_448
Subsystem: m-cresol degradation

1. Phenylethylalcohol:NAD+ oxidoreductase, EC 1.1.1.1
   NAD + 2-phenylethanol <=> H+ + NADH + alpha-Tolualdehyde  (cytosol)
   Genes: CP102263_1_448
2. 4-Hydroxyphenylethanol:NAD+ oxidoreductase, EC 1.1.1.1
   NAD + Tyrosol <=> H+ + NADH + 4-Hydroxyphenylacetaldehyde  (cytosol)
   Genes: CP102263_1_448
Subsystem: 1,3-dimethylbenzene degradation to 3-methylbenzoate

1. Phenylethylalcohol:NAD+ oxidoreductase, EC 1.1.1.1
   NAD + 2-phenylethanol <=> H+ + NADH + alpha-Tolualdehyde  (cytosol)
   Genes: CP102263_1_448
2. 4-Hydroxyphenylethanol:NAD+ oxidoreductase, EC 1.1.1.1
   NAD + Tyrosol <=> H+ + NADH + 4-Hydroxyphenylacetaldehyde  (cytosol)
   Genes: CP102263_1_448
Subsystem: 1,4-dimethylbenzene degradation to 4-methylbenzoate

1. Phenylethylalcohol:NAD+ oxidoreductase, EC 1.1.1.1
   NAD + 2-phenylethanol <=> H+ + NADH + alpha-Tolualdehyde  (cytosol)
   Genes: CP102263_1_448
2. 4-Hydroxyphenylethanol:NAD+ oxidoreductase, EC 1.1.1.1
   NAD + Tyrosol <=> H+ + NADH + 4-Hydroxyphenylacetaldehyde  (cytosol)
   Genes: CP102263_1_448
Subsystem: 3-chlorotoluene degradation II

1. Phenylethylalcohol:NAD+ oxidoreductase, EC 1.1.1.1
   NAD + 2-phenylethanol <=> H+ + NADH + alpha-Tolualdehyde  (cytosol)
   Genes: CP102263_1_448
2. 4-Hydroxyphenylethanol:NAD+ oxidoreductase, EC 1.1.1.1
   NAD + Tyrosol <=> H+ + NADH + 4-Hydroxyphenylacetaldehyde  (cytosol)
   Genes: CP102263_1_448
Subsystem: toluene degradation to benzoate

1. beta-D-Glucose 1-phosphate 1,6-phosphomutase, EC 5.4.2.6
   beta-D-Glucose 1-phosphate <=> beta-D-Glucose 6-phosphate  (cytosol)
Subsystem: trehalose degradation III

1. Hg:NADP+ oxidoreductase, EC 1.16.1.1
   H+ + NADPH + Hg2+ => NADP + Hg  (cytosol)
   Genes: CP102263_1_2654 or CP102263_1_3706 or CP102263_1_930
Subsystem: phenylmercury acetate degradation

1. 2-Dehydro-3-deoxy-D-arabino-heptonate 7-phosphate phosphate-lyase (cyclyzing), EC 4.2.3.4
   DAHP => Phosphate + 5-Dehydroquinate  (cytosol)
   Genes: CP102263_1_1507
Subsystem: 3-dehydroquinate biosynthesis I

1. 7,8-Diaminononanoate:carbon-dioxide cyclo-ligase, EC 6.3.3.3
   CO2 + ATP + 7-8-Diaminononanoate => 3 H+ + ADP + Phosphate + Dethiobiotin  (cytosol)
   Genes: CP102263_1_3213
2. Dethiobiotin:sulfur sulfurtransferase, EC 2.8.1.6
   2 S-Adenosyl-L-methionine + Dethiobiotin + 2 Reducedferredoxin + S => 2 L-Methionine + BIOT + 2 Oxidizedferredoxin + 2 5'-Deoxyadenosine  (cytosol)
   Genes: CP102263_1_3209
Subsystem: biotin biosynthesis from 8-amino-7-oxononanoate II

1. 7,8-Diaminononanoate:carbon-dioxide cyclo-ligase, EC 6.3.3.3
   CO2 + ATP + 7-8-Diaminononanoate => 3 H+ + ADP + Phosphate + Dethiobiotin  (cytosol)
   Genes: CP102263_1_3213
2. Dethiobiotin:sulfur sulfurtransferase, EC 2.8.1.6
   2 S-Adenosyl-L-methionine + Dethiobiotin + 2 Reducedferredoxin + S => 2 L-Methionine + BIOT + 2 Oxidizedferredoxin + 2 5'-Deoxyadenosine  (cytosol)
   Genes: CP102263_1_3209
Subsystem: biotin biosynthesis from 8-amino-7-oxononanoate III

1. 6-Carboxyhyxanoate:CoA ligase (AMP-forming), EC 6.2.1.14
   ATP + CoA + Pimelate => H+ + AMP + PPi + Pimeloyl-CoA  (cytosol)
   Genes: CP102263_1_782
2. 6-Carboxyhexanoyl-CoA:L-alanine C-carboxyhexanoyltransferase (decarboxylating), EC 2.3.1.47
   H+ + L-Alanine + Pimeloyl-CoA => CO2 + CoA + 8-Amino-7-oxononanoate  (cytosol)
   Genes: CP102263_1_2993 or CP102263_1_3210 or CP102263_1_3342
Subsystem: 8-amino-7-oxononanoate biosynthesis III

1. 6-Carboxyhexanoyl-CoA:L-alanine C-carboxyhexanoyltransferase (decarboxylating), EC 2.3.1.47
   H+ + L-Alanine + Pimeloyl-CoA => CO2 + CoA + 8-Amino-7-oxononanoate  (cytosol)
   Genes: CP102263_1_2993 or CP102263_1_3210 or CP102263_1_3342
Subsystem: 8-amino-7-oxononanoate biosynthesis II

1. 2-methyl-4-amino-5-hydroxymethylpyrimidine-diphosphate:4-methyl-5-(2-phosphoethyl)-thiazole 2-methyl-4-aminopyridine-5-methenyltransferase, EC 2.5.1.3
   4-Methyl-5--2-phosphoethyl-thiazole + 4-Amino-2-methyl-5-diphosphomethylpyrimidine => PPi + Thiamine phosphate  (cytosol)
   Genes: CP102263_1_2932
2. thiamine-phosphate diphosphorylase, EC 2.5.1.3
   H+ + 4-Amino-2-methyl-5-diphosphomethylpyrimidine + 2-(2-Carboxy-4-methylthiazol-5-yl)ethyl phosphate => CO2 + PPi + Thiamine phosphate  (cytosol)
   Genes: CP102263_1_2932
Subsystem: thiamine diphosphate biosynthesis II (Bacillus)

1. 2-methyl-4-amino-5-hydroxymethylpyrimidine-diphosphate:4-methyl-5-(2-phosphoethyl)-thiazole 2-methyl-4-aminopyridine-5-methenyltransferase, EC 2.5.1.3
   4-Methyl-5--2-phosphoethyl-thiazole + 4-Amino-2-methyl-5-diphosphomethylpyrimidine => PPi + Thiamine phosphate  (cytosol)
   Genes: CP102263_1_2932
2. thiamine-phosphate diphosphorylase, EC 2.5.1.3
   H+ + 4-Amino-2-methyl-5-diphosphomethylpyrimidine + 2-(2-Carboxy-4-methylthiazol-5-yl)ethyl phosphate => CO2 + PPi + Thiamine phosphate  (cytosol)
   Genes: CP102263_1_2932
Subsystem: thiamine diphosphate biosynthesis I (E. coli)

1. ATP:D-tagatose-6-phosphate 1-phosphotransferase, EC 2.7.1.11
   ATP + D-Tagatose 6-phosphate => H+ + ADP + D-Tagatose 1,6-biphosphate  (cytosol)
   Genes: CP102263_1_1115 or CP102263_1_3736
Subsystem: galactitol degradation

1. ATP:D-tagatose-6-phosphate 1-phosphotransferase, EC 2.7.1.11
   ATP + D-Tagatose 6-phosphate => H+ + ADP + D-Tagatose 1,6-biphosphate  (cytosol)
   Genes: CP102263_1_1115 or CP102263_1_3736
Subsystem: lactose and galactose degradation I

1. ATP:D-tagatose-6-phosphate 1-phosphotransferase, EC 2.7.1.11
   ATP + D-Tagatose 6-phosphate => H+ + ADP + D-Tagatose 1,6-biphosphate  (cytosol)
   Genes: CP102263_1_1115 or CP102263_1_3736
Subsystem: N-acetyl-D-galactosamine degradation

1. ATP:D-tagatose-6-phosphate 1-phosphotransferase, EC 2.7.1.11
   ATP + D-Tagatose 6-phosphate => H+ + ADP + D-Tagatose 1,6-biphosphate  (cytosol)
   Genes: CP102263_1_1115 or CP102263_1_3736
Subsystem: D-galactosamine and N-acetyl-D-galactosamine degradation

1. ATP:D-tagatose-6-phosphate 1-phosphotransferase, EC 2.7.1.11
   ATP + D-Tagatose 6-phosphate => H+ + ADP + D-Tagatose 1,6-biphosphate  (cytosol)
   Genes: CP102263_1_1115 or CP102263_1_3736
Subsystem: fructose degradation

1. phosphoenolpyruvate:D-arabinose-5-phosphate C-(1-carboxyvinyl)transferase (phosphate-hydrolysing, 2-carboxy-2-oxoethyl-forming), EC 2.5.1.55
   H2O + Phosphoenolpyruvate + D-Arabinose5-phosphate => Phosphate + 3-Deoxy-D-manno-octulosonate8-phosphate  (cytosol)
   Genes: CP102263_1_1780
2. CTP:3-deoxy-D-manno-octulosonate cytidylyltransferase, EC 2.7.7.38
   CTP + KDO => H+ + PPi + CMP-KDO  (cytosol)
   Genes: CP102263_1_2822
Subsystem: CMP-3-deoxy-D-manno-octulosonate biosynthesis

1. phosphoenolpyruvate:D-arabinose-5-phosphate C-(1-carboxyvinyl)transferase (phosphate-hydrolysing, 2-carboxy-2-oxoethyl-forming), EC 2.5.1.55
   H2O + Phosphoenolpyruvate + D-Arabinose5-phosphate => Phosphate + 3-Deoxy-D-manno-octulosonate8-phosphate  (cytosol)
   Genes: CP102263_1_1780
Subsystem: CMP-8-amino-3,8-dideoxy-D-manno-octulosonate biosynthesis